Path2Models BMID000000141367: Selenocompound metabolism
Organism: Methanobrevibacter ruminantium (strain ATCC 35063 / DSM 1093 / JCM 13430 / M1)
6 reactions and 6 genes.
The model assigns no subsystems; reactions are grouped by the KEGG pathway of their KEGG reaction, so a group may be only a fragment of its pathway. Arrows are two-way because the pipeline did not curate directions.

- 2 H(+) + 3 H2O + 3 NADP(+) + hydrogen selenide ⇌ 5 H(+) + selenous acid + 3 NADPH in the intracellular. Hydrogen selenide:NADP+ oxidoreductase (EC 1.8.1.2, 1.8.1.9), encoded by MRU_RS07115 [mru_1425].
- diphosphate(3-) + AMP + Sem-tRNA(Met) ⇌ L-selenomethionine + ATP + tRNA(Met) in the intracellular. Selenomethionine:tRNAMet ligase (AMP-forming) (EC 6.1.1.10), encoded by metG [mru_0959].
- 5 H(+) + L-selenomethionine + tetrahydropteroyltri-L-glutamate(4-) ⇌ 5 H(+) + selenohomocysteine + 5-methyltetrahydropteroyltri-L-glutamate(4-) in the intracellular. 5-methyltetrahydropteroyltri-L-glutamate:L-selenohomocysteine Se-methyltransferase (EC 2.1.1.13, 2.1.1.14), encoded by MRU_RS08110 [mru_1620] or MetaCyc_GHDG_1662_MONOMER.
- 2 H(+) + NH4(+) + pyruvate + selenohomocysteine ⇌ 2 H(+) + L-selenocystathionine + H2O in the intracellular. Selenocystathionine L-homocysteine-lyase (deaminating) (EC 4.4.1.8), encoded by MRU_RS09710 [mru_1940].
- H(+) + phosphate + L-selenocysteinyl-tRNA(Sec) ⇌ selenophosphate + L-seryl-tRNA(Sec) in the intracellular. selenophosphate:L-seryl-tRNASec selenium transferase (EC 2.9.1.1), encoded by MRU_RS04270 [mru_0845].
- 2 H2O + 2 NADP(+) + methylselenol ⇌ 2 H(+) + Methylselenic acid + 2 NADPH in the intracellular. methaneselenol:NADP+ oxidoreductase (EC 1.8.1.9), encoded by MRU_RS07115 [mru_1425].

Genes: MRU_RS07115, metG, MRU_RS04270, MRU_RS09710, MRU_RS08110, MetaCyc_GHDG_1662_MONOMER